Cysteine and methionine metabolism in Streptococcus parauberis (strain KCTC 11537)
Subsystem of Path2Models BMID000000141597, a genome-scale metabolic model of Streptococcus parauberis (strain KCTC 11537). It holds 21 reactions and 24 genes.
The model assigns no subsystems; reactions are grouped by the KEGG pathway of their KEGG reaction, so a group may be only a fragment of its pathway. Arrows are two-way because the pipeline did not curate directions.

reaction | equation | compartment | EC | gene rule | PMID
ATP:L-aspartate 4-phosphotransferase | ATP + L-aspartate(1-) <-> 4-phosphonato-L-aspartic acid(2-) + ADP | intracellular | 2.7.2.4 | STP_1440 or MetaCyc_GHCN_1498_MONOMER | -
L-Aspartate-4-semialdehyde:NADP+ oxidoreductase (phosphorylating) | H(+) + 4-phosphonato-L-aspartic acid(2-) + NADPH <-> L-aspartate 4-semialdehyde + NADP(+) + phosphate | intracellular | 1.2.1.11 | STP_0775 or MetaCyc_GHCN_809_MONOMER | -
L-Homoserine:NAD+ oxidoreductase | H(+) + NADH(2-) + L-aspartate 4-semialdehyde <-> L-homoserine zwitterion + NAD(+) | intracellular | 1.1.1.3 | STP_0626 | -
L-homoserine:NADP+ oxidoreductase | H(+) + L-aspartate 4-semialdehyde + NADPH <-> L-homoserine zwitterion + NADP(+) | intracellular | 1.1.1.3 | STP_0626 or MetaCyc_GHCN_660_MONOMER | -
3-Mercaptolactate:NAD+ oxidoreductase | H(+) + NADH(2-) + 3-mercaptopyruvate <-> NAD(+) + 3-Mercaptolactate | intracellular | 1.1.1.27 | STP_0692 | -
Methylthioadenosine methylthioribohydrolase | adenine + 5-S-methyl-5-thio-alpha-D-ribofuranose <-> 5'-S-methyl-5'-thioadenosine + H2O | intracellular | 3.2.2.16, 3.2.2.9 | STP_0292 or MetaCyc_GHCN_325_MONOMER or MetaCyc_GHCN_326_MONOMER | -
S-methyl-5'-thioadenosine:phosphate S-methyl-5-thio-alpha-D-ribosyl-transferase | adenine + S-methyl-5-thio-alpha-D-ribose 1-phosphate(2-) <-> 5'-S-methyl-5'-thioadenosine + phosphate | intracellular | 2.4.2.28 | MetaCyc_GHCN_325_MONOMER | -
L-Serine hydro-lyase | 2-aminoacrylic acid + H2O <-> L-serine | intracellular | 4.3.1.17 | STP_1847 or STP_1848 | -
acetyl-CoA:L-serine O-acetyltransferase | CoA + O-acetyl-L-serine zwitterion <-> acetyl-CoA(4-) + L-serine | intracellular | 2.3.1.30 | STP_1469 or MetaCyc_GHCN_1533_MONOMER | -
L-serine hydro-lyase (adding homocysteine; L-cystathionine-forming) | H2O + L-cystathionine dizwitterion <-> homocysteine zwitterion + L-serine | intracellular | 4.2.1.22 | MetaCyc_GHCN_1281_MONOMER | -
S-(5-deoxy-D-ribos-5-yl)-L-homocysteine homocysteine-lyase [(4S)-4,5-dihydroxypentan-2,3-dione-forming] | homocysteine zwitterion + (S)-4,5-dihydroxypentane-2,3-dione <-> S-(5-deoxy-D-ribos-5-yl)-L-homocysteine zwitterion | intracellular | 4.4.1.21 | STP_1246 or MetaCyc_GHCN_1296_MONOMER | -
S-Adenosyl-L-homocysteine homocysteinylribohydrolase | adenine + S-(5-deoxy-D-ribos-5-yl)-L-homocysteine zwitterion <-> S-adenosyl-L-homocysteine + H2O | intracellular | 3.2.2.9 | STP_0292 or MetaCyc_GHCN_325_MONOMER or MetaCyc_GHCN_326_MONOMER | -
5-Methyltetrahydrofolate:L-homocysteine S-methyltransferase | L-methionine zwitterion + (6S)-5,6,7,8-tetrahydrofolate <-> homocysteine zwitterion + 5-methyltetrahydrofolate(2-) | intracellular | 2.1.1.13, 2.1.1.14 | - | -
5-Methyltetrahydropteroyltri-L-glutamate:L-homocysteine S-methyltransferase | homocysteine zwitterion + 5-methyltetrahydropteroyltri-L-glutamate(4-) <-> tetrahydropteroyltri-L-glutamate(4-) + L-methionine zwitterion | intracellular | 2.1.1.14 | - | -
ATP:L-methionine S-adenosyltransferase | H2O + ATP + L-methionine zwitterion <-> diphosphate(3-) + S-adenosyl-L-methionine + phosphate | intracellular | 2.5.1.6 | STP_1045 or MetaCyc_GHCN_1083_MONOMER | -
N-Formyl-L-methionine amidohydrolase | H2O + N-formyl-L-methioninate <-> formate + L-methionine zwitterion | intracellular | 3.5.1.31 | MetaCyc_GHCN_1540_MONOMER | -
L-cysteate:2-oxoglutarate aminotransferase | 2-oxoglutarate + L-cysteate(1-) <-> 3-sulfonatopyruvate(2-) + L-glutamate | intracellular | 2.6.1.1 | MetaCyc_GHCN_463_MONOMER or MetaCyc_GHCN_549_MONOMER | -
O3-Acetyl-L-serine acetate-lyase (adding hydrogen sulfide) | H(+) + S-sulfo-L-cysteine + acetate <-> trioxidosulfanidosulfate(1-) + O-acetyl-L-serine zwitterion | intracellular | 2.5.1.47, 2.5.1.48 | MetaCyc_GHCN_1281_MONOMER | -
O3-acetyl-L-serine:hydrogen-sulfide 2-amino-2-carboxyethyltransferase | acetate + L-cysteine zwitterion <-> O-acetyl-L-serine zwitterion + hydrogen sulfide | intracellular | 2.5.1.47, 2.5.1.49, 2.5.1.65, 4.2.99.8 | STP_1231 or MetaCyc_GHCN_1281_MONOMER | -
L-Cysteine hydrogen-sulfide-lyase (deaminating; pyruvate-forming) | H2O + L-cysteine zwitterion <-> H(+) + NH4(+) + pyruvate + hydrogen sulfide | intracellular | 4.1.99.1, 4.4.1.1, 4.4.1.8 | MetaCyc_GHCN_586_MONOMER | -
L-cystathionine cysteine-lyase (deaminating; 2-oxobutanoate-forming) | H2O + L-cystathionine dizwitterion <-> NH4(+) + 2-oxobutanoate + L-cysteine zwitterion | intracellular | 4.4.1.1 | MetaCyc_GHCN_586_MONOMER | -

Genes: STP_1440, MetaCyc_GHCN_1498_MONOMER, STP_0775, MetaCyc_GHCN_809_MONOMER, STP_0626, MetaCyc_GHCN_660_MONOMER, STP_0292, MetaCyc_GHCN_325_MONOMER, MetaCyc_GHCN_326_MONOMER, STP_1045, MetaCyc_GHCN_1083_MONOMER, STP_1246, MetaCyc_GHCN_1296_MONOMER, STP_1231, MetaCyc_GHCN_1281_MONOMER, STP_1469, MetaCyc_GHCN_1533_MONOMER, STP_1847, STP_1848, STP_0692, MetaCyc_GHCN_463_MONOMER, MetaCyc_GHCN_549_MONOMER, MetaCyc_GHCN_1540_MONOMER, MetaCyc_GHCN_586_MONOMER